ecoli_k12_genome (kshitijtandon/fisabio-gapseq-workshop): maltose degradation
Organism: an organism or community that the file does not name
4 reactions and 2 genes.

- Phosphate + Maltose => D-Glucose + beta-D-Glucose 1-phosphate in the cytosol. Maltose:phosphate 1-beta-D-glucosyltransferase (EC 2.4.1.8), encoded by NP_415832.1. KEGG R01555, R06040; MetaNetX MNXR101717.
- beta-D-Glucose 1-phosphate <=> beta-D-Glucose 6-phosphate in the cytosol. beta-D-Glucose 1-phosphate 1,6-phosphomutase (EC 5.4.2.6), encoded by NP_415833.1. KEGG R02728; MetaNetX MNXR102549.
- Phosphate + beta-Maltose => beta-D-Glucose 1-phosphate + ALPHA-D-GLUCOSE in the cytosol. Maltose:phosphate 1-beta-D-glucosyltransferase (EC 2.4.1.8), encoded by NP_415832.1.
- Phosphate + Maltose => beta-D-Glucose 1-phosphate + ALPHA-D-GLUCOSE in the cytosol. Maltose:phosphate 1-beta-D-glucosyltransferase (EC 2.4.1.8), encoded by NP_415832.1.

Genes: NP_415832.1, NP_415833.1